Exchange/demand reaction in Streptococcus agalactiae A909
Subsystem of AGORA 1.03 Streptococcus agalactiae A909, a genome-scale metabolic model of Streptococcus agalactiae A909. It holds 164 reactions and 113 genes.

1. Demand for ATP, Cytosolic
   ATP + Water => ADP + proton + hydrogenphosphate  (cytosol)

2. DNA replication
   => DNA replication  (cytosol)
   Genes: unknown gene and g.352.peg.446 and g.352.peg.825 and unknown gene and (g.352.peg.2087 or g.352.peg.959) and g.352.peg.639 and g.352.peg.1894 and g.352.peg.1319 and g.352.peg.97 and g.352.peg.323 and g.352.peg.1313 and g.352.peg.655 and g.352.peg.1314 and g.352.peg.1816 and g.352.peg.1899 and unknown gene and g.352.peg.208 and g.352.peg.386 and g.352.peg.297 and g.352.peg.1253 and g.352.peg.674 and g.352.peg.1919 and g.352.peg.2026

3. Protein biosynthesis
   => Protein biosynthesis  (cytosol)
   Genes: g.352.peg.1887 and g.352.peg.1506 and g.352.peg.1668 and g.352.peg.1886 and g.352.peg.1457 and g.352.peg.1609 and g.352.peg.417 and g.352.peg.299 and g.352.peg.1028 and g.352.peg.1175 and g.352.peg.1216 and g.352.peg.236 and g.352.peg.1164 and g.352.peg.648 and g.352.peg.1100 and g.352.peg.2107 and g.352.peg.1997 and g.352.peg.1017 and g.352.peg.1734 and g.352.peg.1010 and g.352.peg.1079 and g.352.peg.1243 and g.352.peg.1856 and g.352.peg.947 and g.352.peg.1737 and g.352.peg.1018 and g.352.peg.1153 and g.352.peg.159 and g.352.peg.1361 and g.352.peg.135 and g.352.peg.1642 and g.352.peg.1207 and (g.352.peg.1855 or g.352.peg.259) and g.352.peg.1651 and g.352.peg.1619 and g.352.peg.194 and g.352.peg.711 and g.352.peg.1239 and g.352.peg.868 and g.352.peg.741 and g.352.peg.849 and g.352.peg.1584 and g.352.peg.1568 and g.352.peg.429 and g.352.peg.1436 and g.352.peg.1211 and g.352.peg.1035 and g.352.peg.1414 and g.352.peg.1391 and g.352.peg.1782 and g.352.peg.938 and g.352.peg.1954 and g.352.peg.1308 and g.352.peg.2075 and g.352.peg.1788 and g.352.peg.1733 and g.352.peg.513 and g.352.peg.1744 and g.352.peg.1191 and g.352.peg.2057 and g.352.peg.1872 and g.352.peg.945 and g.352.peg.989 and g.352.peg.309 and g.352.peg.682 and g.352.peg.391 and g.352.peg.944 and g.352.peg.604 and g.352.peg.1517 and (g.352.peg.877 or g.352.peg.1556 or g.352.peg.1282) and g.352.peg.1907 and g.352.peg.1290 and g.352.peg.1467 and g.352.peg.1580 and g.352.peg.753 and g.352.peg.1295 and unknown gene

4. RNA transcription
   => RNA transcription  (cytosol)
   Genes: g.352.peg.119 and (g.352.peg.1905 or g.352.peg.1027) and unknown genes and g.352.peg.1606 and g.352.peg.1398 and (g.352.peg.1394 or g.352.peg.1807) and g.352.peg.1086 and g.352.peg.652 and g.352.peg.727 and g.352.peg.923 and g.352.peg.1820 and g.352.peg.468

Boundary reactions, cytosol, leaves the system: 2-Oxobutanoate; 5-Methylthio-D-ribose; glycolaldehyde; 5-Deoxyadenosine; L-homocysteine.

Boundary reactions, cytosol, both ways: 4,5-dihydroxy-2,3-pentanedione; Produced biomass; Peptidoglycan polymer (n-1 subunits).

Boundary reactions, extracellular space, both ways: 2-Demethylmenaquinone 8; 2-Oxobutanoate; L-dopa; 3-methyl-2-oxopentanoate; 4-hydroxybenzoate; 5-hydroxy-L-tryptophan; acetate; acetaldehyde; N-acetyl-D-glucosamine; N-acetylneuraminate; (R)-Acetoin; Adenine; Adenosine; L-alanine; L-alanyl-L-aspartate; L-alanyl-L-glutamine; L-alanyl-L-glutamate; L-alanylglycine; L-alanyl-L-histidine; L-alanyl-L-leucine; L-alanyl-L-threonine; L-arabinose; Arbutin; L-argininium(1+); Arsenobetaine; L-asparagine; L-aspartate(1-); Biotin; calcium(2+); Cadmium; cellobiose; L-cysteinylglycine; Choline; Choline sulfate; Citrate; Chloride; carbon dioxide; Co2+; L-Carnitine; cytosine; crotonobetaine; Cu2+; L-cysteine; Cytidine; 2-deoxyadenosine; Deoxycytidine; Deoxyguanosine; Diacetyl; dopaminium(1+); 2-deoxy-D-ribose; ethanol; Fe2+; Fe3+; Ferrichrome; Folate; Formate; D-Fructose; D-Galactose; galactitol; D-Glucosamine; gamma-butyrobetaine; glycolaldehyde; D-glucose; L-glutamine; L-glutamate(1-); Glycine; Glycyl-L-asparagine; Glycyl-L-aspartate; glycine betaine; Glycerol; Glycerol 3-phosphate; glycolate; Gly-Cys; Glycyl-L-glutamine; Glycyl-L-glutamate; Glycylleucine; Glycyl-L-methionine; Glycylphenylalanine; Glycylproline; Glycyl-L-tyrosine; Guanine; proton; Water; Hydrogen sulfide; L-histidine; histamium; L-isoleucine; Inosine; potassium; (R)-lactate; (S)-lactate; L-leucine; L-lysinium(1+); Maltose; Maltohexaose; maltotriose; D-Mannose; Melibiose; D-Methionine; L-methionine; L-methionyl-L-alanine; L-methionine-R-sulfoxide; L-Methionine Sulfoxide; magnesium; Mn2+; D-Mannitol; Menaquinone 8; Sodium; Nicotinate; Ammonium; Nitrite; Nitrate; O2; octadecanoate (n-C18:0); Ornithine; L-phenylalanine; Protoheme; hydrogenphosphate; (R)-Pantothenate; propionate; L-proline; Putrescine; pullulan (n=1200 repeat units, alpha-1,4 and alph-1,6 bounds); Pyridoxamine; Pyridoxal; Pyridoxine; Ubiquinone-8; D-ribose; Riboflavin; Salicin; D-glucitol; L-serine; Siroheme; sulfate; Spermidine; serotonin(1+); Succinate; Sucrose; Thiamin; L-threonine; Thymidine; Trehalose; L-tryptophan; tryptaminium; tyraminium; L-tyrosine; uracil; Urea; Uridine; L-valine.

Boundary reactions, extracellular space, both ways: Xanthine; Zinc.